Aminobenzoate degradation - Streptomyces sp. S6
KEGG pathway stry00627
Organism: Streptomyces sp. S6 (Prokaryotes > Bacteria > Actinomycetota > Streptomyces)
Projected from a reference pathway through KEGG orthologs, so not all of it need apply to this organism.
Class: Metabolism > Xenobiotics biodegradation and metabolism

Reactions:
  Anthranilate => Anthraniloyl-CoA. ATP + Anthranilate + CoA <=> AMP + Diphosphate + Anthraniloyl-CoA (R00982, EC 6.2.1.32). Catalysed by 2-aminobenzoate-CoA ligase: EQG64_28295.
  Benzoyl phosphate => Benzoate. Benzoyl phosphate + H2O <=> Benzoate + Orthophosphate (R01421, EC 3.6.1.7). Catalysed by acylphosphatase: EQG64_26390.
  Phenol => 4-Hydroxybenzoate. 4-Hydroxybenzoate <=> Phenol + CO2 (R01238, EC 4.1.1.61). Catalysed by flavin prenyltransferase: EQG64_14180.
  Crotonoyl-CoA => (S)-3-Hydroxybutanoyl-CoA. (S)-3-Hydroxybutanoyl-CoA <=> Crotonoyl-CoA + H2O (R03026, EC 4.2.1.17). Catalysed by enoyl-CoA hydratase: EQG64_25405, EQG64_29995.
  Benzamide => Benzoate. Benzamide + H2O <=> Benzoate + Ammonia (R05590, EC 3.5.1.4). Catalysed by amidase: EQG64_18825.

Compounds on the reference map, across all species:
Catechol; Anthranilate; Phenol; 4-Hydroxybenzoate; Benzoate; 2,3-Dihydroxybenzoate; 3,4-Dihydroxybenzoate; Benzaldehyde; Aniline; p-Benzoquinone; Benzoyl-CoA; Hydroquinone; 4-Aminobenzoate; 3-Hydroxyanthranilate; 4-Hydroxybenzaldehyde; 4-Hydroxy-3-methoxy-benzaldehyde; 4-Nitrophenol; Crotonoyl-CoA; 1,2,3-Trihydroxybenzene; (S)-3-Hydroxybutanoyl-CoA; Gallate; o-Methoxyphenol; (R)-Mandelate; (S)-Mandelate; 2-Aminophenol; alpha-Oxo-benzeneacetic acid; Phloroglucinol; 2-Maleylacetate; 4-Nitrocatechol; Anthraniloyl-CoA; 4-Hydroxyaniline; Hydroxylaminobenzene; Phenolic phosphate; Benzene-1,2,4-triol; 4-Hydroxybenzoyl-CoA; (S)-4-Hydroxymandelate; 4-Nitrophenyl phosphate; 4-Hydroxyphenylglyoxylate; 2-Pyrone-4,6-dicarboxylate; 2-Aminomuconate semialdehyde; (1E)-4-Oxobut-1-ene-1,2,4-tricarboxylate; 4-Carboxy-2-hydroxymuconate semialdehyde; 2-Amino-5-oxocyclohex-1-enecarbonyl-CoA; 3-O-Methylgallate; Benzoyl phosphate; Vanillyl alcohol; 4-Aminobenzenesulfonate; Terephthalate; Parathion; Aminoparathion; Paraoxon; Diethylthiophosphoric acid; Diethylphosphoric acid; Vanillate; 4-Carboxy-4'-sulfoazobenzene; 4-Sulfocatechol; 3-Sulfomuconate; 4-Sulfolactone; Dihydrophloroglucinol; Nitrobenzene; Nitrosobenzene; 2-Hydroxy-1,4-benzoquinone; (R)-Mandelamide; 1,4-Cyclohexanedione; Benzonitrile; Benzamide; Syringic acid; 3-Nitrophenol; 3-Hydroxyaminophenol; Aminohydroquinone; Phenylboronic acid; o-Nitrobenzoate; o-Hydroxylaminobenzoate; Cyclopropanecarboxylate; Cyclopropanecarboxyl-CoA; 3-Hydroxy-5-oxohexanoate; 3-Hydroxy-5-oxohexanoyl-CoA; Thiobenzamide; Thiobenzamide S-oxide; Thiobenzamide S,S-dioxide; 5-Carboxyvanillic acid; 4-Carboxy-2-hydroxy-6-methoxy-6-oxohexa-2,4-dienoate; 5,5'-Dehydrodivanillate; 2,2',3-Trihydroxy-3'-methoxy-5,5'-dicarboxybiphenyl; 4-[2-(5-Carboxy-2-hydroxy-3-methoxyphenyl)-2-oxoethylidene]-2-hydroxy-2-pentenedioate; 4-Aminocatechol

Related pathways:
  Benzoate degradation; Tryptophan metabolism
